One subsystem of 1650663.0 (lanl/friendlyNets), a genome-scale metabolic model of Allofournierella massiliensis: 6 reactions and 4 genes.
The model file names no subsystems; reactions are grouped by the subsystem or pathway that their identifiers have in BiGG, VMH, KEGG or MetaCyc, so a group may be only a fragment of its pathway.

reaction | equation | compartment | EC | gene rule | PMID
O-Phospho-4-hydroxy-L-threonine phospho-lyase (adding water) | 4-(Phosphonooxy)-threonine + H2O => 4-Hydroxy-L-threonine + Phosphate | cytosol | 4.2.3.1 | WP_058962959.1 | -
ATP:pyridoxine 5'-phosphotransferase | Pyridoxol + ATP => Pyridoxine phosphate + ADP + H+ | cytosol | 2.7.1.-, 2.7.1.35 | WP_242868301.1 | -
ATP:pyridoxal 5'-phosphotransferase | PM + ATP => Pyridoxamine phosphate + ADP + H+ | cytosol | 2.7.1.35 | WP_242868301.1 | -
O-Phospho-4-hydroxy-L-threonine:2-oxoglutarate aminotransferase | 2-Oxoglutarate + 4-(Phosphonooxy)-threonine <=> 2-Oxo-3-hydroxy-4-phosphobutanoate + L-Glutamate | cytosol | 2.6.1.52 | WP_058966113.1 | -
pyridoxal-5'-phosphate phosphohydrolase | Pyridoxal phosphate + H2O => Pyridoxal + Phosphate | cytosol | 3.1.3.74 | WP_058963289.1 | -
ATP:pyridoxal 5'-phosphotransferase | ATP + Pyridoxal => ADP + Pyridoxal phosphate + H+ | cytosol | 2.7.1.35 | WP_242868301.1 | -

Genes: WP_058963289.1, WP_242868301.1, WP_058962959.1, WP_058966113.1

Subsystem: Vitamin B6 metabolism